Biosynthesis of secondary metabolites - Saccharothrix camelliae
KEGG pathway scah01110
Organism: Saccharothrix camelliae (Prokaryotes > Bacteria > Actinomycetota > Saccharothrix)
The steps and any description are KEGG's general ones. This genome's genes are matched to them by orthology.
Only part of this genome's gene assignments is listed here.
Class: Pathway map

Ornithine-ammonia cycle (module M00978, complete in this genome)
(1) Ammonia <=> L-Glutamine. ATP + L-Glutamate + Ammonia <=> ADP + Orthophosphate + L-Glutamine (R00253, EC 6.3.1.2). Catalysed by glutamine synthetase: glnA (AB0F89_02040), glnA (AB0F89_02130).
(2) L-Glutamine <=> Carbamoyl phosphate. 2 ATP + L-Glutamine + HCO3- + H2O <=> 2 ADP + Orthophosphate + L-Glutamate + Carbamoyl phosphate (R00575, EC 6.3.5.5). Catalysed by carbamoyl-phosphate synthase large subunit: carB (AB0F89_18215).
(3) Carbamoyl phosphate <=> L-Citrulline. Reaction R01398.
(4) L-Citrulline <=> N-(L-Arginino)succinate. ATP + L-Citrulline + L-Aspartate <=> AMP + Diphosphate + N-(L-Arginino)succinate (R01954, EC 6.3.4.5). Catalysed by argininosuccinate synthase: argG (AB0F89_30115).
(5) N-(L-Arginino)succinate <=> L-Arginine. Reaction R01086.
(6) L-Arginine <=> CO2 + Ammonia. Reaction R13308.

Further reactions
  Pyruvate <=> (S)-2-Acetolactate. (S)-2-Acetolactate + CO2 <=> 2 Pyruvate (R00226, EC 2.2.1.6). Catalysed by acetolactate synthase I/III small subunit: ilvN (AB0F89_13970).
  2-Oxobutanoate <=> (S)-2-Aceto-2-hydroxybutanoate. Pyruvate + 2-Oxobutanoate <=> (S)-2-Aceto-2-hydroxybutanoate + CO2 (R08648, EC 2.2.1.6). Catalysed by acetolactate synthase I/III small subunit: ilvN.
  L-Histidinol <=> L-Histidinal. L-Histidinol + NAD+ <=> L-Histidinal + NADH + H+ (R03012, EC 1.1.1.23). Catalysed by histidinol dehydrogenase: hisD (AB0F89_15660).
  L-Histidinal <=> L-Histidine. L-Histidinal + H2O + NAD+ <=> L-Histidine + NADH + H+ (R01163, EC 1.1.1.23). Catalysed by histidinol dehydrogenase: hisD.
  Glycine <=> Ammonia. Glycine + Tetrahydrofolate + NAD+ <=> 5,10-Methylenetetrahydrofolate + Ammonia + CO2 + NADH + H+ (R01221, EC 1.4.1.27). Catalysed by dihydrolipoyl dehydrogenase: lpdA (AB0F89_13170), lpdA (AB0F89_36805).
  2-C-Methyl-D-erythritol 2,4-cyclodiphosphate <=> 1-Hydroxy-2-methyl-2-butenyl 4-diphosphate. 2-C-Methyl-D-erythritol 2,4-cyclodiphosphate + 2 Reduced ferredoxin <=> 1-Hydroxy-2-methyl-2-butenyl 4-diphosphate + H2O + 2 Oxidized ferredoxin (R08689, EC 1.17.7.1). Catalysed by (E)-4-hydroxy-3-methylbut-2-enyl-diphosphate synthase: ispG (AB0F89_14670).
  2-C-Methyl-D-erythritol 2,4-cyclodiphosphate <=> 1-Hydroxy-2-methyl-2-butenyl 4-diphosphate. 1-Hydroxy-2-methyl-2-butenyl 4-diphosphate + H2O + Oxidized flavodoxin <=> 2-C-Methyl-D-erythritol 2,4-cyclodiphosphate + Reduced flavodoxin (R10859, EC 1.17.7.3). Catalysed by (E)-4-hydroxy-3-methylbut-2-enyl-diphosphate synthase: ispG.
  L-Methionine <=> S-Adenosyl-L-methionine. Orthophosphate + Diphosphate + S-Adenosyl-L-methionine <=> ATP + L-Methionine + H2O (R00177, EC 2.5.1.6). Catalysed by S-adenosylmethionine synthetase: metK (AB0F89_18245).
  2-Dehydro-3-deoxy-D-arabino-heptonate 7-phosphate <=> 3-Dehydroquinate. 2-Dehydro-3-deoxy-D-arabino-heptonate 7-phosphate <=> 3-Dehydroquinate + Orthophosphate (R03083, EC 4.2.3.4). Catalysed by 3-dehydroquinate synthase: aroB (AB0F89_18160).
  dTDP-glucose <=> dTDP-4-oxo-6-deoxy-D-glucose. dTDP-glucose <=> dTDP-4-oxo-6-deoxy-D-glucose + H2O (R06513, EC 4.2.1.46). Catalysed by dTDP-glucose 4,6-dehydratase: rfbB (AB0F89_11460).
  alpha-Isopropylmalate <=> 2-Isopropylmaleate. alpha-Isopropylmalate <=> 2-Isopropylmaleate + H2O (R03968, EC 4.2.1.33). Catalysed by 3-isopropylmalate/(R)-2-methylmalate dehydratase large subunit: leuC (AB0F89_14060); 3-isopropylmalate/(R)-2-methylmalate dehydratase small subunit: leuD (AB0F89_14065).
  (2R,3S)-3-Isopropylmalate <=> 2-Isopropylmaleate. (2R,3S)-3-Isopropylmalate <=> 2-Isopropylmaleate + H2O (R04001, EC 4.2.1.33). Catalysed by 3-isopropylmalate/(R)-2-methylmalate dehydratase large subunit: leuC; 3-isopropylmalate/(R)-2-methylmalate dehydratase small subunit: leuD.
  Acetate <=> Acetyl-CoA. ATP + Acetate + CoA <=> AMP + Diphosphate + Acetyl-CoA (R00235, EC 6.2.1.1). Catalysed by acetyl-CoA synthetase: acs (AB0F89_05890).
  Pyruvate <=> Phosphoenolpyruvate. ATP + Pyruvate <=> ADP + Phosphoenolpyruvate (R00200, EC 2.7.1.40). Catalysed by pyruvate kinase: pyk (AB0F89_15945).
  Pyruvate <=> Acetyl-CoA. Pyruvate + CoA + NAD+ <=> Acetyl-CoA + CO2 + NADH + H+ (R00209, EC 1.2.1.104). Catalysed by pyruvate dehydrogenase E1 component: aceE (AB0F89_36900); dihydrolipoyl dehydrogenase: lpdA.
  Sinapyl alcohol <=> Syringyl lignin (R03919, EC 1.11.1.21). Catalysed by catalase-peroxidase: katG (AB0F89_30330).
  Coniferyl alcohol <=> Guaiacyl lignin (R02596, EC 1.11.1.21). Catalysed by catalase-peroxidase: katG.
  4-Coumaryl alcohol <=> p-Hydroxyphenyl lignin (R04007, EC 1.11.1.21). Catalysed by catalase-peroxidase: katG.
  2-Oxoglutarate <=> Succinyl-CoA. 2-Oxoglutarate + CoA + NAD+ <=> Succinyl-CoA + CO2 + NADH + H+ (R08549, EC 1.2.1.105). Catalysed by dihydrolipoyl dehydrogenase: lpdA.
  L-Glutamate <=> 2-Oxoglutarate. 2 L-Glutamate + NADP+ <=> L-Glutamine + 2-Oxoglutarate + NADPH + H+ (R00114, EC 1.4.1.13). Catalysed by glutamate synthase (NADPH) large chain: gltB (AB0F89_15820), gltB (AB0F89_29385).
  N-Acetyl-L-glutamate <=> N-Acetyl-L-glutamate 5-phosphate. ATP + N-Acetyl-L-glutamate <=> ADP + N-Acetyl-L-glutamate 5-phosphate (R02649, EC 2.7.2.8). Catalysed by acetylglutamate kinase: argB (AB0F89_16865).
  L-Serine <=> O-Phospho-L-serine. O-Phospho-L-serine + H2O <=> L-Serine + Orthophosphate (R00582, EC 3.1.3.3). Catalysed by phosphoserine phosphatase: serB (AB0F89_01425).
  2-(2'-Methylthio)ethylmalic acid <=> 3-(2'-Methylthio)ethylmalic acid (R08620, EC 4.2.1.170). Catalysed by 3-isopropylmalate/(R)-2-methylmalate dehydratase large subunit: leuC.
  Ammonia <=> L-Glutamine. L-Glutamine + H2O <=> L-Glutamate + Ammonia (R00256, EC 6.3.5.5). Catalysed by carbamoyl-phosphate synthase large subunit: carB.
  ATP + Glycerol <=> ADP + sn-Glycerol 3-phosphate (R00847, EC 2.7.1.30). Catalysed by glycerol kinase: glpK (AB0F89_11230).
  N-Acetyl-L-glutamate 5-semialdehyde <=> N-Acetyl-L-glutamate 5-phosphate. N-Acetyl-L-glutamate 5-semialdehyde + Orthophosphate + NADP+ <=> N-Acetyl-L-glutamate 5-phosphate + NADPH + H+ (R03443, EC 1.2.1.38). Catalysed by N-acetyl-gamma-glutamyl-phosphate reductase: argC (AB0F89_16855).
  D-Glyceraldehyde 3-phosphate <=> Glycerone phosphate (R01015, EC 5.3.1.1). Catalysed by triosephosphate isomerase (TIM): tpiA (AB0F89_18395).
  D-Glyceraldehyde 3-phosphate <=> 3-Phospho-D-glyceroyl phosphate. D-Glyceraldehyde 3-phosphate + Orthophosphate + NAD+ <=> 3-Phospho-D-glyceroyl phosphate + NADH + H+ (R01061, EC 1.2.1.12). Catalysed by glyceraldehyde 3-phosphate dehydrogenase (phosphorylating): gap (AB0F89_18385).
  D-Fructose 6-phosphate <=> D-Fructose 1,6-bisphosphate. D-Fructose 1,6-bisphosphate + H2O <=> D-Fructose 6-phosphate + Orthophosphate (R00762, EC 3.1.3.11). Catalysed by fructose-1,6-bisphosphatase II: glpX (AB0F89_03140).
  2-Oxoadipate <=> Glutaryl-CoA. 2-Oxoadipate + CoA + NAD+ <=> Glutaryl-CoA + CO2 + NADH + H+ (R01933, EC 1.2.1.-). Catalysed by dihydrolipoyl dehydrogenase: lpdA.
  beta-D-Glucose 6-phosphate <=> D-Glucono-1,5-lactone 6-phosphate. beta-D-Glucose 6-phosphate + NADP+ <=> D-Glucono-1,5-lactone 6-phosphate + NADPH + H+ (R02736, EC 1.1.1.363, 1.1.1.49). Catalysed by glucose-6-phosphate 1-dehydrogenase: zwf (AB0F89_18440).
  6-Phospho-D-gluconate <=> D-Ribulose 5-phosphate. 6-Phospho-D-gluconate + NADP+ <=> D-Ribulose 5-phosphate + CO2 + NADPH + H+ (R01528, EC 1.1.1.44). Catalysed by 6-phosphogluconate dehydrogenase: gnd (AB0F89_07315).
  6-Phospho-D-gluconate <=> D-Ribulose 5-phosphate. 6-Phospho-D-gluconate + NAD+ <=> D-Ribulose 5-phosphate + CO2 + NADH + H+ (R10221, EC 1.1.1.343). Catalysed by 6-phosphogluconate dehydrogenase: gnd.
  beta-D-Glucose 6-phosphate <=> D-Glucono-1,5-lactone 6-phosphate. beta-D-Glucose 6-phosphate + NAD+ <=> D-Glucono-1,5-lactone 6-phosphate + NADH + H+ (R10907, EC 1.1.1.363). Catalysed by glucose-6-phosphate 1-dehydrogenase: zwf.
  Succinate <=> Succinyl-CoA. ATP + Succinate + CoA <=> ADP + Orthophosphate + Succinyl-CoA (R00405, EC 6.2.1.5). Catalysed by succinyl-CoA synthetase alpha subunit: sucD (AB0F89_10645); succinyl-CoA synthetase beta subunit: sucC (AB0F89_10640).
  Xanthosine 5'-phosphate <=> Xanthine. Xanthosine 5'-phosphate + Diphosphate <=> Xanthine + 5-Phospho-alpha-D-ribose 1-diphosphate (R02142, EC 2.4.2.8). Catalysed by hypoxanthine phosphoribosyltransferase: hpt (AB0F89_05455).
  Sulfate <=> Adenylyl sulfate. ATP + Sulfate <=> Diphosphate + Adenylyl sulfate (R00529, EC 2.7.7.4). Catalysed by sulfate adenylyltransferase subunit 2: cysD (AB0F89_00005), cysD (AB0F89_23945).
  5-Phosphoribosylamine <=> 5-Phospho-alpha-D-ribose 1-diphosphate. 5-Phosphoribosylamine + Diphosphate + L-Glutamate <=> L-Glutamine + 5-Phospho-alpha-D-ribose 1-diphosphate + H2O (R01072, EC 2.4.2.14). Catalysed by amidophosphoribosyltransferase: purF (AB0F89_08585).
  5'-Phosphoribosyl-N-formylglycinamide <=> 2-(Formamido)-N1-(5'-phosphoribosyl)acetamidine. ATP + 5'-Phosphoribosyl-N-formylglycinamide + L-Glutamine + H2O <=> ADP + Orthophosphate + 2-(Formamido)-N1-(5'-phosphoribosyl)acetamidine + L-Glutamate (R04463, EC 6.3.5.3). Catalysed by phosphoribosylformylglycinamidine synthase subunit PurL: purL (AB0F89_08485).
  2-(Formamido)-N1-(5'-phosphoribosyl)acetamidine <=> Aminoimidazole ribotide. ATP + 2-(Formamido)-N1-(5'-phosphoribosyl)acetamidine <=> ADP + Orthophosphate + Aminoimidazole ribotide (R04208, EC 6.3.3.1). Catalysed by phosphoribosylformylglycinamidine cyclo-ligase: purM (AB0F89_08590).
  1-(5'-Phosphoribosyl)-5-amino-4-(N-succinocarboxamide)-imidazole <=> 1-(5'-Phosphoribosyl)-5-amino-4-imidazolecarboxamide. 1-(5'-Phosphoribosyl)-5-amino-4-(N-succinocarboxamide)-imidazole <=> Fumarate + 1-(5'-Phosphoribosyl)-5-amino-4-imidazolecarboxamide (R04559, EC 4.3.2.2). Catalysed by adenylosuccinate lyase: purB (AB0F89_08425).
  Butanoyl-CoA <=> Crotonoyl-CoA. Butanoyl-CoA + NADP+ <=> Crotonoyl-CoA + NADPH + H+ (R09738, EC 1.3.1.86). Catalysed by crotonyl-CoA reductase: ccrA (AB0F89_13420).
  (S)-3-Methyl-2-oxopentanoic acid + Enzyme N6-(lipoyl)lysine <=> [Dihydrolipoyllysine-residue (2-methylpropanoyl)transferase] S-(2-methylbutanoyl)dihydrolipoyllysine + CO2 (R04225, EC 1.2.4.4). Catalysed by 2-oxoisovalerate dehydrogenase E1 component subunit alpha: pdhA (AB0F89_07895), pdhA (AB0F89_29325).
  Enzyme N6-(dihydrolipoyl)lysine + NAD+ <=> Enzyme N6-(lipoyl)lysine + NADH + H+ (R07618, EC 1.8.1.4). Catalysed by dihydrolipoyl dehydrogenase: lpdA.

Modules complete in this genome
  Ornithine-ammonia cycle (M00978)
